Lreu_IRT (Lactobacillus_reuteri_MM41A_GEM): Pyruvate metabolism
Organism: Limosilactobacillus reuteri
5 reactions and 20 genes.
The model file names no subsystems; reactions are grouped by the subsystem or pathway that their identifiers have in BiGG, VMH, KEGG or MetaCyc, so a group may be only a fragment of its pathway.

- Acetate + ATP <=> Acetyl phosphate + ADP in the cytosol. Acetate kinase (EC 2.7.2.1, 2.7.2.15), encoded by (((LLMG_RS11480_missing or LRIRT_RS02945) or (b1849_missing or LRIRT_RS02945 or b3115_missing)) or (LRIRT_RS02945 or lp_0210_missing or lp_0310_missing)) or (LRIRT_RS02945 or LRIRT_RS08910).
- Acetyl-CoA + Phosphate <=> Acetyl phosphate + CoA in the cytosol. Phosphotransacetylase (EC 2.3.1.8), encoded by LRIRT_RS02110 or b2458_missing.
- Ethanol + NAD+ <=> Acetaldehyde + H+ + NADH in the cytosol. Alcohol dehydrogenase (ethanol) (EC 1.1.1.1, 1.1.1.71), encoded by (((LRIRT_RS08195 or LRIRT_RS01680) or (LRIRT_RS01680 or LRIRT_RS07710)) or (LRIRT_RS08195 or lp_1665_missing or LRIRT_RS01680)) or (LRIRT_RS01925 or LRIRT_RS08195 or LRIRT_RS01680).
- Acetaldehyde + CoA + NAD+ <=> Acetyl-CoA + H+ + NADH in the cytosol. Acetaldehyde dehydrogenase (acetylating) (EC 1.2.1.10), encoded by (b0351_missing or LRIRT_RS01680) or (LRIRT_RS01680 or lp_0329_missing).
- D-Lactate + NAD+ <=> H+ + NADH + Pyruvate in the cytosol. D-lactate dehydrogenase (EC 1.1.1.28), encoded by LRIRT_RS08705 or LRIRT_RS00220 or LRIRT_RS03715 or LRIRT_RS08400.

Genes: b0351_missing, LRIRT_RS01680, lp_0329_missing, LLMG_RS11480_missing, LRIRT_RS02945, b1849_missing, b3115_missing, lp_0210_missing, lp_0310_missing, LRIRT_RS08910, LRIRT_RS08195, LRIRT_RS07710, lp_1665_missing, LRIRT_RS01925, LRIRT_RS08705, LRIRT_RS00220, LRIRT_RS03715, LRIRT_RS08400, LRIRT_RS02110, b2458_missing